De Novo Triacylglycerol Biosynthesis TG(22:0/16:0/i-20:0) (SMP0036117, PW037019)

Organism: Homo sapiens
Category: Metabolic

Description:
A triglyceride (TG, triacylglycerol, TAG, or triacylglyceride) is an ester derived from glycerol and three fatty acids. Triglycerides are the main constituents of body fat in humans and other animals, as well as vegetable fat. They are also present in the blood to enable the bidirectional transference of adipose fat and blood glucose from the liver, and are a major component of human skin oils. (Wikipedia) De novo biosynthesis of triglycerides is also known as the phosphatidic acid pathway, and it is mainly associated with the liver and adipose tissue. All membrane-localized enzymes are coloured dark green in the image. First, dihydroxyacetone phosphate (or glycerone phosphate) from glycolysis is used by the cytosolic enzyme glycerol-3-phosphate dehydrogenase [NAD(+)] to synthesize sn-glycerol 3-phosphate. Second, the mitochondrial outer membrane enzyme glycerol-3-phosphate acyltransferase esterifies an acyl-group to the sn-1 position of sn-glycerol 3-phosphate to form 1-acyl-sn-glycerol 3-phosphate (lysophosphatidic acid or LPA). The next three steps are localized to the endoplasmic reticulum membrane. The enzyme 1-acyl-sn-glycerol-3-phosphate acyltransferase converts LPA into phosphatidic acid (1,2-diacyl-sn-glycerol 3-phosphate) by esterifying an acyl-group to the sn-2 position of the glycerol backbone. Next, magnesium-dependent phosphatidate phosphatase catalyzes the conversion of phosphatidic acid into diacylglycerol. Last, the enzyme diacylglycerol O-acyltransferase synthesizes triacylglycerol from diacylglycerol and a fatty acyl-CoA.

Reactions:
1. NADH + Dihydroxyacetone phosphate + Hydrogen Ion => NAD + Glycerol 3-phosphate; catalysed by Glycerol-3-phosphate dehydrogenase [NAD(+)], cytoplasmic (GPD1)
2. Docosanoyl-CoA + Glycerol 3-phosphate => Coenzyme A + LPA(22:0/0:0); catalysed by Glycerol-3-phosphate acyltransferase 1, mitochondrial (GPAM)
3. Palmityl-CoA + LPA(22:0/0:0) => Coenzyme A + PA(22:0/16:0); catalysed by 1-acyl-sn-glycerol-3-phosphate acyltransferase alpha (AGPAT1)
4. Water + PA(22:0/16:0) => DG(22:0/16:0/0:0) + Phosphate; catalysed by Phosphatidate phosphatase LPIN1 (LPIN1)
5. DG(22:0/16:0/0:0) + Isoeicosanoyl-CoA => Coenzyme A + TG(22:0/16:0/i-20:0); catalysed by Diacylglycerol O-acyltransferase 1 (DGAT1)

Linked pathways:
Glycolysis via Dihydroxyacetone phosphate

Proteins:
Glycerol-3-phosphate acyltransferase 1, mitochondrial (GPAM, Q9HCL2); Glycerol-3-phosphate dehydrogenase [NAD(+)], cytoplasmic (GPD1, P21695); 1-acyl-sn-glycerol-3-phosphate acyltransferase alpha (AGPAT1, Q99943); Diacylglycerol O-acyltransferase 1 (DGAT1, O75907); Phosphatidate phosphatase LPIN1 (LPIN1, Q14693)

Metabolites:
Coenzyme A; DG(22:0/16:0/0:0); Dihydroxyacetone phosphate; Docosanoyl-CoA; Glycerol 3-phosphate; Hydrogen Ion; Isoeicosanoyl-CoA; LPA(22:0/0:0); NAD; NADH; PA(22:0/16:0); Palmityl-CoA; Phosphate; TG(22:0/16:0/i-20:0); Water

References:
PMID 18238778, PMID 21873652, PMID 16214399, PMID 8944226, PMID 24549054, PMID 7772607, PMID 14702039, PMID 17974005